A KEGG organism pathway
Organism: Streptomyces sp. YIM 121038 (Prokaryotes > Bacteria > Actinomycetota > Streptomyces)
Derived from the reference map by orthology, which does not show that the pathway is active here.

[Reactions]
  2-Oxo-3-hydroxy-4-phosphobutanoate <=> O-Phospho-4-hydroxy-L-threonine. O-Phospho-4-hydroxy-L-threonine + 2-Oxoglutarate <=> 2-Oxo-3-hydroxy-4-phosphobutanoate + L-Glutamate (R05085, EC 2.6.1.52). Catalysed by phosphoserine aminotransferase: serC (C9F11_18520).
  Pyridoxine phosphate => Pyridoxal phosphate. Pyridoxine phosphate + Oxygen <=> Hydrogen peroxide + Pyridoxal phosphate (R00278, EC 1.4.3.5). Catalysed by pyridoxamine 5'-phosphate oxidase: pdxH1 (C9F11_18290), pdxH2 (C9F11_18465).
  D-Ribose 5-phosphate + D-Glyceraldehyde 3-phosphate + L-Glutamine => Pyridoxal phosphate. D-Ribose 5-phosphate + D-Glyceraldehyde 3-phosphate + L-Glutamine <=> Pyridoxal phosphate + L-Glutamate + 3 H2O + Orthophosphate (R10089, EC 4.3.3.6). Catalysed by pyridoxal 5'-phosphate synthase pdxS subunit: pdxS (C9F11_07955); pyridoxal 5'-phosphate synthase pdxT subunit: pdxT (C9F11_07950).
  O-Phospho-4-hydroxy-L-threonine => 4-Hydroxy-L-threonine. O-Phospho-4-hydroxy-L-threonine + H2O <=> 4-Hydroxy-L-threonine + Orthophosphate (R05086, EC 4.2.3.1). Catalysed by threonine synthase: thrC1 (C9F11_15165), thrC2 (C9F11_18815), thrC3 (C9F11_27685).
  Pyridoxine <=> Pyridoxal. Pyridoxine + NADP+ <=> Pyridoxal + NADPH + H+ (R01708, EC 1.1.1.65). Catalysed by pyridoxine 4-dehydrogenase: ydbC2 (C9F11_20360), ydbC3 (C9F11_31750), ydbC4 (C9F11_40605), ydbC5 (C9F11_43355).
  Pyridoxine <=> Pyridoxal. Pyridoxine + Oxygen <=> Pyridoxal + Hydrogen peroxide (R01711, EC 1.4.3.5). Catalysed by pyridoxamine 5'-phosphate oxidase: pdxH1, pdxH2.
  Pyridoxamine phosphate => Pyridoxal phosphate. Pyridoxamine phosphate + H2O + Oxygen <=> Pyridoxal phosphate + Ammonia + Hydrogen peroxide (R00277, EC 1.4.3.5). Catalysed by pyridoxamine 5'-phosphate oxidase: pdxH1, pdxH2.
  Pyridoxamine <=> Pyridoxal. Pyridoxamine + H2O + Oxygen <=> Pyridoxal + Ammonia + Hydrogen peroxide (R01710, EC 1.4.3.5). Catalysed by pyridoxamine 5'-phosphate oxidase: pdxH1, pdxH2.

Name of this pathway: Vitamin B6 metabolism - Streptomyces sp. YIM 121038
KEGG pathway styi00750
Class: Metabolism > Metabolism of cofactors and vitamins

[Modules complete in this genome]
  Pyridoxal phosphate biosynthesis, R5P + glyceraldehyde-3P + glutamine => pyridoxal-P (M00916)
